Path2Models BMID000000142390: Biosynthesis of unsaturated fatty acids
Organism: Escherichia coli str. K-12 substr. MDS42
10 reactions and 11 genes.
The model assigns no subsystems; reactions are grouped by the KEGG pathway of their KEGG reaction, so a group may be only a fragment of its pathway. Arrows are two-way because the pipeline did not curate directions.

1. R07765, EC 1.3.1.93
   H(+) + NADH(2-) + (2E)-Octadecenoyl-[acp] <=> Octadecanoyl-[acyl-carrier protein] + NAD(+)  (intracellular)
   Genes: ECMDS42_1086

2. R07764, EC 4.2.1.134
   H2O + (2E)-Octadecenoyl-[acp] <=> 3-Hydroxyoctadecanoyl-[acp]  (intracellular)
   Genes: ECMDS42_0167

3. R07763, EC 1.1.1.100
   H(+) + 3-Oxostearoyl-[acp] + NADPH <=> 3-Hydroxyoctadecanoyl-[acp] + NADP(+)  (intracellular)
   Genes: ECMDS42_0914

4. R07759, EC 1.1.1.-, 1.1.1.211, 1.1.1.330
   H(+) + 3-oxooctadecanoyl-CoA(4-) + NADPH <=> 3-hydroxyoctadecanoyl-CoA(4-) + NADP(+)  (intracellular)
   Genes: ECMDS42_0914

5. R07762, EC 2.3.1.179, 2.3.1.199, 2.3.1.41
   CO(2) + 3-Oxostearoyl-[acp] + holo-[acyl-carrier protein] <=> carboxyacetyl-[acyl-carrier protein] + palmitoyl-[acyl-carrier protein]  (intracellular)
   Genes: ECMDS42_0916 or ECMDS42_1894

6. R07951, EC 4.2.1.-
   H2O + (2E,6Z,9Z,12Z,15Z,18Z)-Tetracosahexa-2,6,9,12,15,18-enoyl-CoA <=> (6Z,9Z,12Z,15Z,18Z)-3-Hydroxytetracosapenta-6,9,12,15,18-enoyl-CoA  (intracellular)
   Genes: ECMDS42_1912 or ECMDS42_3284

7. Palmitoyl-CoA hydrolase, EC 3.1.2.2, 3.1.2.22
   H2O + palmitoyl-CoA <=> H(+) + palmitate + CoA  (intracellular)
   Genes: ECMDS42_1048 or ECMDS42_0351 or ECMDS42_0393 or ECMDS42_1479

8. Stearoyl-CoA hydrolase, EC 3.1.2.2, 3.1.2.20
   H2O + stearoyl-CoA(4-) <=> H(+) + CoA + stearate  (intracellular)
   Genes: ECMDS42_0351 or ECMDS42_0393

9. Oleoyl-CoA hydrolase, EC 3.1.2.-, 3.1.2.2, 3.1.2.20
   H2O + oleoyl-CoA(4-) <=> H(+) + CoA + oleate  (intracellular)
   Genes: ECMDS42_0351 or ECMDS42_0393

10. R07935, EC 4.2.1.-, 4.2.1.74
   H2O + (2E,6Z,9Z,12Z,15Z,18Z,21Z)-Tetracosahepta-2,6,9,12,15,18,21-enoyl- CoA <=> (6Z,9Z,12Z,15Z,18Z,21Z)-3-Hydroxytetracosahexa-6,9,12,15,18,21- enoyl-CoA  (intracellular)
   Genes: ECMDS42_1912 or ECMDS42_3284